Pentose phosphate pathway in Escherichia coli KTE130
Subsystem of AGORA2 Escherichia coli KTE130, a genome-scale metabolic model of Escherichia coli KTE130, version 2.01. It holds 29 reactions and 42 genes.

reaction | equation | compartment | EC | gene rule | PMID
5-dehydro-D-gluconate reductase | 5-Dehydro-D-gluconate + H+ + NADPH <-> D-gluconate + NADP+ | cytosol | 1.1.1.69 | A1YG_RS22695 or WP_000998695.1 | -
gluconokinase | ATP + D-gluconate -> 6-Phospho-D-gluconate + ADP + H+ | cytosol | 2.7.1.12 | (A1YG_RS02905 or A1YG_RS22685 or WP_000108330.1) or (WP_000108330.1 or A1YG_RS22685 or A1YG_RS02905) | -
6-phosphogluconate dehydratase | 6-Phospho-D-gluconate -> 2-Dehydro-3-deoxy-D-gluconate 6-phosphate + H2O | cytosol | 4.2.1.12 | 1182715.3.2563_2.peg | -
2-dehydro-3-deoxy-phosphogluconate aldolase | 2-Dehydro-3-deoxy-D-gluconate 6-phosphate -> Glyceraldehyde 3-phosphate + Pyruvate | cytosol | 4.1.2.14 | - | -
2-Deoxy-D-ribose-5-phosphate acetaldehyde-lyase | 2-deoxy-D-ribose 5-phosphate(2-) <-> Acetaldehyde + Glyceraldehyde 3-phosphate | cytosol | 4.1.2.4 | A1YG_RS22145 | -
Transaldolase | Glyceraldehyde 3-phosphate + Sedoheptulose 7-phosphate <-> D-Erythrose 4-phosphate + D-Fructose 6-phosphate | cytosol | 2.2.1.2 | 1182715.3.3336_41.peg or 1182715.3.491_41.peg | -
Sedoheptulose 1,7-bisphosphate D-glyceraldehyde-3-phosphate-lyase | Sedoheptulose 1,7-bisphosphate <-> Dihydroxyacetone phosphate + D-Erythrose 4-phosphate | cytosol | 4.1.2.13 | A1YG_RS05850 or A1YG_RS10265 or WP_000440781.1 | -
Transketolase | D-Erythrose 4-phosphate + D-xylulose 5-phosphate(2-) <-> D-Fructose 6-phosphate + Glyceraldehyde 3-phosphate | cytosol | 2.2.1.1 | 1182715.3.3337_42.peg or 1182715.3.3855_42.peg | -
D-xylulose-5-phosphate:thiamin diphosphate glycolaldehydetransferase | H+ + Thiamine diphosphate + D-xylulose 5-phosphate(2-) <-> alpha,beta-Dihydroxyethyl-ThDP + Glyceraldehyde 3-phosphate | cytosol | - | WP_000006797.1 | -
Transketolase | alpha-D-Ribose 5-phosphate + D-xylulose 5-phosphate(2-) <-> Glyceraldehyde 3-phosphate + Sedoheptulose 7-phosphate | cytosol | 2.2.1.1 | 1182715.3.3337_42.peg or 1182715.3.3855_42.peg | -
ATPSedoheptulose 7-phosphate 1-phosphotransferase | ATP + Sedoheptulose 7-phosphate -> ADP + H+ + Sedoheptulose 1,7-bisphosphate | cytosol | 2.7.1.11 | A1YG_RS00450 | -
Phosphogluconate Dehydrogenase | 6-Phospho-D-gluconate + NADP+ -> CO2 + NADPH + D-ribulose 5-phosphate(2-) | cytosol | 1.1.1.351, 1.1.1.44 | 1182715.3.2857_18.peg | -
Ribulose 5-Phosphate 3-Epimerase | D-ribulose 5-phosphate(2-) <-> D-xylulose 5-phosphate(2-) | cytosol | 5.1.3.1 | WP_000816280.1 or A1YG_RS03150 | -
Ribose-5-Phosphate Isomerase | alpha-D-Ribose 5-phosphate <-> D-ribulose 5-phosphate(2-) | cytosol | 5.3.1.6 | - | -
Deoxyribokinase | ATP + 2-deoxy-D-ribose -> 2-deoxy-D-ribose 5-phosphate(2-) + ADP + H+ | cytosol | 2.7.1.15 | WP_000621656.1 or A1YG_RS01210 or WP_001300603.1 | -
2-Deoxy-D-Ribose 1-Phosphate 1, 5-Phosphomutase Ec:5.4.2.7 | 2-Deoxy-D-ribose 1-phosphate <-> 2-deoxy-D-ribose 5-phosphate(2-) | cytosol | 5.4.2.7 | (WP_000816471.1 or WP_000090611.1 or A1YG_RS22135) or A1YG_RS23295 | -
glucose 6-phosphate dehydrogenase | D-Glucose 6-phosphate + NADP+ -> 6-phospho-D-glucono-1,5-lactone + H+ + NADPH | cytosol | - | A1YG_RS11935 or WP_000301727.1 | -
6-Phosphogluconolactonase | 6-phospho-D-glucono-1,5-lactone + H2O -> 6-Phospho-D-gluconate + H+ | cytosol | 3.1.1.31 | 1182715.3.1335_32.peg | -
Glucose dehydrogenase (ubiquinone-8 as acceptor), periplasmatic | D-glucose [periplasm] + H2O [periplasm] + Ubiquinone-8 [cytosol] -> D-gluconate [periplasm] + H+ [periplasm] + Ubiquinol-8 [cytosol] | several | - | - | -
D-glucose:ubiquinone oxidoreductase | D-glucose + Ubiquinone-8 -> Gluconolactone + Ubiquinol-8 | cytosol | - | WP_001306211.1 | -
ATP:Sedoheptulose 1-Phosphotransferase | Sedoheptulose + ATP <-> Sedoheptulose 1-phosphate + ADP + H+ | cytosol | 2.7.1.3 | A1YG_RS00165 | -
L-idonate 5-dehydrogenase | 5-Dehydro-D-gluconate + H+ + NADH <-> L-Idonate + NAD+ | cytosol | 1.1.1.264 | (A1YG_RS22690 or WP_001197411.1) or (A1YG_RS22690 or WP_001197411.1) | -
L-indonate 5-dehydrogenase (NADP) | 5-Dehydro-D-gluconate + H+ + NADPH -> L-Idonate + NADP+ | cytosol | 1.1.1.264 | (WP_001197411.1 or A1YG_RS22690) or (A1YG_RS22690 or WP_001197411.1) | -
Phosphopentomutase | alpha-D-Ribose 1-phosphate <-> alpha-D-Ribose 5-phosphate | cytosol | 5.4.2.-, 5.4.2.2, 5.4.2.7 | (WP_000816471.1 or WP_000090611.1 or A1YG_RS22135) or (A1YG_RS14475 or WP_000775794.1) or A1YG_RS23295 | -
Phosphoribosylpyrophosphate Synthetase | ATP + alpha-D-Ribose 5-phosphate <-> AMP + H+ + 5-Phospho-alpha-D-ribose 1-diphosphate | cytosol | 2.7.6.1 | A1YG_RS15285 or WP_001298109.1 | -
Ribokinase | ATP + D-ribose -> ADP + H+ + alpha-D-Ribose 5-phosphate | cytosol | 2.7.1.15 | WP_000621656.1 or WP_001300603.1 or A1YG_RS01210 | -
D-Ribulokinase | ATP + D-ribulose -> ADP + H+ + D-ribulose 5-phosphate(2-) | cytosol | 2.7.1.47 | (A1YG_RS21740 or WP_000951855.1) or (A1YG_RS10230 or WP_001195564.1) | -
L-ribulokinase (L-ribulose) | ATP + L-Ribulose -> ADP + H+ + L-Ribulose 5-phosphate | cytosol | 2.7.1.16 | WP_000951855.1 or A1YG_RS21740 | -
Xylulokinase | ATP + D-xylulose -> ADP + H+ + D-xylulose 5-phosphate(2-) | cytosol | 2.7.1.17 | A1YG_RS02225 | -

Genes: A1YG_RS22695, WP_000998695.1, WP_000621656.1, A1YG_RS01210, WP_001300603.1, A1YG_RS22145, 1182715.3.2563_2.peg, A1YG_RS05850, A1YG_RS10265, WP_000440781.1, A1YG_RS11935, WP_000301727.1, WP_001306211.1, 1182715.3.2857_18.peg, A1YG_RS02905, A1YG_RS22685, WP_000108330.1, A1YG_RS00165, A1YG_RS22690, WP_001197411.1, A1YG_RS00450, 1182715.3.1335_32.peg, WP_000816471.1, WP_000090611.1, A1YG_RS22135, A1YG_RS14475, WP_000775794.1, A1YG_RS23295, A1YG_RS15285, WP_001298109.1, A1YG_RS21740, WP_000951855.1, A1YG_RS10230, WP_001195564.1, WP_000816280.1, A1YG_RS03150, 1182715.3.3336_41.peg, 1182715.3.491_41.peg, WP_000006797.1, 1182715.3.3337_42.peg, 1182715.3.3855_42.peg, A1YG_RS02225